One subsystem of tarmodel_spmobe4 (hongzhonglu/AlphaGEM), a genome-scale metabolic model of an organism or community that the file does not name: 20 reactions and 25 genes.

1. 2-deoxy-D-arabino-heptulosonate 7-phosphate synthetase, EC 2.5.1.54
   D-erythrose 4-phosphate + H2O + phosphoenolpyruvate -> 7-phospho-2-dehydro-3-deoxy-D-arabino-heptonic acid + phosphate  (mitochondrion)
   Genes: Q09755 or Q9UT09
   KEGG R01826; MetaNetX MNXR97218

2. 3-deoxy-D-arabino-heptulosonate 7-phosphate synthetase, EC 2.5.1.54
   D-erythrose 4-phosphate + H2O + phosphoenolpyruvate -> 7-phospho-2-dehydro-3-deoxy-D-arabino-heptonic acid + phosphate  (cytosol)
   Genes: Q09755 or Q9UT09
   Evidence: PMID 2880280
   KEGG R01826; MetaNetX MNXR97218

3. 3-dehydroquinate synthase, EC 1.1.1.25, 2.5.1.19, 2.7.1.71, 4.2.1.10, 4.2.3.4
   7-phospho-2-dehydro-3-deoxy-D-arabino-heptonic acid -> 3-dehydroquinate + phosphate  (cytosol)
   Genes: Q9P7R0
   Evidence: PMID 6355828
   KEGG R03083; MetaNetX MNXR97447

4. 3-dehydroquinate dehydratase, EC 1.1.1.25, 2.5.1.19, 2.7.1.71, 4.2.1.10, 4.2.3.4
   3-dehydroquinate -> 3-dehydroshikimate + H2O  (cytosol)
   Genes: Q9P7R0
   KEGG R03084; MetaNetX MNXR97449

5. shikimate dehydrogenase, EC 1.1.1.25, 2.5.1.19, 2.7.1.71, 4.2.1.10, 4.2.3.4
   3-dehydroshikimate + H+ + NADPH -> NADP(+) + shikimate  (cytosol)
   Genes: Q9P7R0
   Evidence: PMID 6355828
   KEGG R02413; MetaNetX MNXR104378

6. prephenate dehydrogenase (NADP), EC 1.3.1.13
   NADP(+) + prephenate -> 3-(4-hydroxyphenyl)pyruvate + CO2 + NADPH  (cytosol)
   Genes: O60078
   Evidence: PMID 2697638
   KEGG R01730; MetaNetX MNXR103122

7. tyrosine transaminase, EC 2.6.1.57, 2.6.1.7
   3-(4-hydroxyphenyl)pyruvate + L-alanine <-> L-tyrosine + pyruvate  (cytosol)
   Genes: Q9Y7S6 or O94570 or O14192 or P36605 or Q10089 or O13940 or Q9P7L5 or Q9US34 or O74548 or O13837 or O94492 or O94431 or O94562
   Evidence: PMID 9491082, 9491083
   KEGG R00734; MetaNetX MNXR105000

8. phenylalanine transaminase, EC 2.6.1.58, 2.6.1.7
   L-phenylalanine + pyruvate <-> keto-phenylpyruvate + L-alanine  (cytosol)
   Genes: Q9Y7S6 or O94570 or O14192 or P36605 or Q10089 or O13940 or Q9P7L5 or Q9US34 or O74548 or O13837 or O94492 or O94431 or O94562
   Evidence: PMID 9491082, 9491083
   KEGG R00692; MetaNetX MNXR125716
   Note: MetaNetX ID curated (PR #220) | KEGG ID curated (PR #220)

9. phenylalanine transaminase, EC 2.6.1.39, 2.6.1.57
   2-oxoglutarate + L-phenylalanine <-> keto-phenylpyruvate + L-glutamate  (cytosol)
   Genes: O94570 or Q9Y7S6 or O14192 or P36605 or Q10089 or O13940 or Q9P7L5 or Q9US34 or O74548 or O13837 or O94492 or O94431 or O94562
   Evidence: PMID 9491082, 9491083
   KEGG R00694; MetaNetX MNXR126234
   Note: MetaNetX ID curated (PR #220)

10. tryptophan transaminase, EC 2.6.1.57, 2.6.1.7
   keto-phenylpyruvate + L-tryptophan -> indole-3-pyruvate + L-phenylalanine  (cytosol)
   Genes: Q9Y7S6 or O94570 or O14192 or P36605 or Q10089 or O13940 or Q9P7L5 or Q9US34 or O74548 or O13837 or O94492 or O94431 or O94562
   Evidence: PMID 9491082, 9491083
   KEGG R00684; MetaNetX MNXR104947

11. shikimate kinase, EC 1.1.1.25, 2.5.1.19, 2.7.1.71, 4.2.1.10, 4.2.3.4
   ATP + shikimate -> 3-phosphoshikimic acid + ADP + H+  (cytosol)
   Genes: Q9P7R0
   Evidence: PMID 6355828
   KEGG R02412; MetaNetX MNXR104379

12. 3-phosphoshikimate 1-carboxyvinyltransferase, EC 1.1.1.25, 2.5.1.19, 2.7.1.71, 4.2.1.10, 4.2.3.4
   3-phosphoshikimic acid + phosphoenolpyruvate -> 5-O-(1-carboxyvinyl)-3-phosphoshikimic acid + phosphate  (cytosol)
   Genes: Q9P7R0
   Evidence: PMID 6355828
   KEGG R03460; MetaNetX MNXR103226

13. chorismate synthase, EC 4.2.3.5
   5-O-(1-carboxyvinyl)-3-phosphoshikimic acid -> chorismate + phosphate  (cytosol)
   Genes: O74413
   Evidence: PMID 8971708
   KEGG R01714; MetaNetX MNXR96709

14. chorismate mutase, EC 5.4.99.5
   chorismate -> prephenate  (cytosol)
   Genes: O13739
   Evidence: PMID 3027508
   KEGG R01715; MetaNetX MNXR96708

15. prephenate dehydratase, EC 4.2.1.51
   H+ + prephenate -> CO2 + H2O + keto-phenylpyruvate  (cytosol)
   Genes: O14361
   Evidence: PMID 7502583
   KEGG R01373; MetaNetX MNXR126086
   Note: MetaNetX ID curated (PR #220)

16. anthranilate synthase, EC 4.1.3.27
   chorismate + L-glutamine -> anthranilate + H+ + L-glutamate + pyruvate  (cytosol)
   Genes: O94582 and O94582
   Evidence: PMID 8001582
   KEGG R00986; MetaNetX MNXR95843

17. anthranilate phosphoribosyltransferase, EC 2.4.2.18
   anthranilate + PRPP -> diphosphate + N-(5-phospho-beta-D-ribosyl)anthranilate  (cytosol)
   Genes: O60122
   KEGG R01073; MetaNetX MNXR95842

18. phosphoribosylanthranilate isomerase, EC 5.3.1.24
   N-(5-phospho-beta-D-ribosyl)anthranilate -> 1-(2-carboxyphenylamino)-1-deoxy-D-ribulose 5-phosphate  (cytosol)
   Genes: O14105 or P07669
   Evidence: PMID 348687
   KEGG R03509; MetaNetX MNXR103156

19. tryptophan synthase (indoleglycerol phosphate), EC 4.2.1.20
   1-C-(indol-3-yl)glycerol 3-phosphate + L-serine -> glyceraldehyde 3-phosphate + H2O + L-tryptophan  (cytosol)
   Genes: O13831
   Evidence: PMID 6342605
   MetaNetX MNXR132685

20. tryptophan transaminase, EC 2.6.1.39, 2.6.1.57
   2-oxoglutarate + L-tryptophan -> indole-3-pyruvate + L-glutamate  (cytosol)
   Genes: O94570 or Q9Y7S6 or O14192 or P36605 or Q10089 or O13940 or Q9P7L5 or Q9US34 or O74548 or O13837 or O94492 or O94431 or O94562
   Evidence: PMID 9491082, 9491083
   KEGG R00684; MetaNetX MNXR104947

Subsystem: Phenylalanine, tyrosine and tryptophan biosynthesis